Generated from BioCyc Pathway/Genome Database (bernardnguyen/RetSynth): phytate degradation I
Organism: an organism or community that the file does not name
13 reactions and 8 genes.

reaction | equation | compartment | EC | gene rule | PMID
RXN-7241: RXN-10942 | phytate + H2O -> D-myo-inositol (1,2,3,5,6) pentakisphosphate + phosphate | CCO-CYTOSOL | 3.1.3.26 | () or () or () | -
RXN-7247 | D-myo-inositol (1,2,3,5,6) pentakisphosphate + H2O -> D-myo-inositol (1,2,3,6) tetrakisphosphate + phosphate | CCO-CYTOSOL | - | - | -
RXN-7248 | D-myo-inositol (1,2,3,6) tetrakisphosphate + H2O -> D-myo-inositol (1,2,3) trisphosphate + phosphate | CCO-CYTOSOL | - | - | -
RXN-7249 | D-myo-inositol (1,2,3,6) tetrakisphosphate + H2O -> D-myo-inositol (1,2,6) trisphosphate + phosphate | CCO-CYTOSOL | - | - | -
RXN-7245 | D-myo-inositol (1,2,6) trisphosphate + H2O -> D-myo-inositol (1,2) bisphosphate + phosphate | CCO-CYTOSOL | - | () or () or () or () or () | -
RXN-7251 | D-myo-inositol (1,2) bisphosphate + H2O -> 1D-myo-inositol 1-monophosphate + phosphate | CCO-CYTOSOL | 3.1.3.- | - | -
RXN0-5408: myo-Inositol 1-phosphate phosphahydrolase | H2O + 1D-myo-inositol 1-monophosphate -> myo-inositol + phosphate | CCO-CYTOSOL | 3.1.3.25 | (b2533) or (AT4G39120) or (AT1G31190) or (AT3G02870) or (HS02567) or (HS06822) or (HS05783) | -
RXN-7242 | D-myo-inositol (1,2,3,5,6) pentakisphosphate + H2O -> D-myo-inositol (1,2,5,6) tetrakisphosphate + phosphate | CCO-CYTOSOL | - | () or () or () | -
RXN-7244 | D-myo-inositol (1,2,5,6) tetrakisphosphate + H2O -> D-myo-inositol (1,2,6) trisphosphate + phosphate | CCO-CYTOSOL | - | () or () or () or () or () | -
RXN0-1001[CCO-CYTOSOL]-MI-HEXAKISPHOSPHATE/WATER//CPD-534/Pi.51. | phytate + H2O -> D-myo-inositol (1,2,4,5,6)-pentakisphosphate + phosphate | CCO-CYTOSOL | 3.1.3.8 | () or () | -
RXN-7243 | D-myo-inositol (1,2,4,5,6)-pentakisphosphate + H2O -> D-myo-inositol (1,2,5,6) tetrakisphosphate + phosphate | CCO-CYTOSOL | - | () or () | -
RXN0-1001[CCO-PERI-BAC]-MI-HEXAKISPHOSPHATE/WATER//CPD-534/Pi.52. | phytate + H2O -> D-myo-inositol (1,2,4,5,6)-pentakisphosphate + phosphate | CCO-PERI-BAC | 3.1.3.8 | b1002 | -
RXN-7253: RXN-10949 | 1D-myo-inositol 2-monophosphate + H2O -> myo-inositol + phosphate | CCO-CYTOSOL | 3.1.3.25 | (b2533) or () or (HS02567) or (HS06822) or (HS05783) | -

Genes: b2533, AT4G39120, AT1G31190, AT3G02870, HS02567, HS06822, HS05783, b1002